# Cardiolipin Biosynthesis CL(12:0/16:1(9Z)/18:1(11Z)/18:1(9Z)) (PW007459)

Organism: Saccharomyces cerevisiae S288C
Source: YMDB

## Proteins
Probable 1-acyl-sn-glycerol-3-phosphate acyltransferase (SLC1, YDL052C, P33333); Glycerol-3-phosphate O-acyltransferase 1 (GPT1, YBL011W, P32784); Glycerol-3-phosphate O-acyltransferase 2 (GPT2, YKR067W, P36148); Lysophospholipid acyltransferase (ALE1, YOR175C, Q08548); CDP-diacylglycerol--glycerol-3-phosphate 3-phosphatidyltransferase (PGS1, YCL004W, P25578); Phosphatidate cytidylyltransferase (CDS1, YBR029C, P38221); Cardiolipin synthase (CRD1, YDL142C, Q07560); Lipase 5 (TGL5, YOR081C, Q12043); Lipase 4 (TGL4, YKR089C, P36165); Phosphatidylglycerophosphatase GEP4, mitochondrial (GEP4, YHR100C, P38812); Taz1p (N1NWI7); Cld1p (N1P9W4); Mitochondrial distribution and morphology protein 35 (MDM35, YKL053C-A, O60200); Mitochondrial distribution and morphology protein 10 (MDM10, YAL010C, P18409); Maintenance of mitochondrial morphology protein 1 (MMM1, YLL006W, P41800); Mitochondrial distribution and morphology protein 34 (MDM34, YGL219C, P53083); Phosphatidate cytidylyltransferase, mitochondrial (TAM41, YGR046W, P53230); Protein UPS1, mitochondrial (UPS1, YLR193C, Q05776); Lysophosphatidic acid:oleoyl-CoA acyltransferase 1 (LOA1, YPR139C, Q06508); Mitochondrial distribution and morphology protein 12 (MDM12, YOL009C, Q92328)

## Metabolites
Coenzyme A; Glycerol 3-phosphate; Pyrophosphate; LPA(16:0/0:0); Cytidine triphosphate; Palmityl-CoA; Dihydroxyacetone phosphate; Cytidine monophosphate; NADPH; NADP; hexadec-2-enoyl-CoA; palmitoyl-CoA; hydron; water; phosphate; PA(12:0/16:1(9Z)); PA(16:0/16:1(9Z)); CL(12:0/16:1(9Z)/18:1(11Z)/18:1(9Z)); 1-MLCL(0:0/16:0/16:0/16:0); 2-MLCL(16:0/16:0/16:0/0:0); CDP-DG(12:0/16:1(9Z)); CDP-DG(18:1(11Z)/18:1(9Z)); PGP(16:0/16:0); PG(16:0/16:0); Glycerone phosphate

## Reactions of these enzymes among the pathway's metabolites
1. PA(12:0/16:1(9Z)) + Hydrogen Ion + Cytidine triphosphate => Pyrophosphate + CDP-DG(12:0/16:1(9Z)); enzyme: Phosphatidate cytidylyltransferase (CDS1), Phosphatidate cytidylyltransferase, mitochondrial (TAM41)
2. CDP-DG(12:0/16:1(9Z)) + Glycerol 3-phosphate => PGP(16:0/16:0) + Hydrogen Ion + Cytidine monophosphate; enzyme: CDP-diacylglycerol--glycerol-3-phosphate 3-phosphatidyltransferase (PGS1)
3. PGP(16:0/16:0) + water => phosphate + PG(16:0/16:0); enzyme: Phosphatidylglycerophosphatase GEP4, mitochondrial (GEP4)
4. PG(16:0/16:0) + CDP-DG(18:1(11Z)/18:1(9Z)) => Cytidine monophosphate + Hydrogen Ion + CL(12:0/16:1(9Z)/18:1(11Z)/18:1(9Z)); enzyme: Cardiolipin synthase (CRD1)
5. CL(12:0/16:1(9Z)/18:1(11Z)/18:1(9Z)) => 1-MLCL(0:0/16:0/16:0/16:0); enzyme: Cld1p (N1P9W4)
6. 2-MLCL(16:0/16:0/16:0/0:0) => CL(12:0/16:1(9Z)/18:1(11Z)/18:1(9Z)); enzyme: Taz1p (N1NWI7)